One subsystem of AGORA2 Enterococcus faecalis TX1322, a genome-scale metabolic model of Enterococcus faecalis TX1322, version 2.01: 4 reactions and 5 genes.

1. Alanyl Aminopeptidase (Cys-Gly), EC 3.4.11.1, 3.4.11.2, 3.4.11.23, 3.4.13.-, 3.4.13.18
   L-cysteinylglycine + Water -> L-cysteine + Glycine  (cytosol)
   Genes: 525278.3.peg.1386 or 525278.3.peg.1817 or 525278.3.peg.901 or 525278.3.peg.901

2. Gamma-Glutamylcysteine Synthetase, EC 6.3.2.2
   ATP + L-cysteine + L-glutamate -> ADP + gamma-L-Glutamyl-L-cysteine + proton + hydrogenphosphate  (cytosol)
   Genes: 525278.3.peg.2172

3. Glutathione Synthetase, EC 6.3.2.3
   ATP + gamma-L-Glutamyl-L-cysteine + Glycine -> ADP + Reduced glutathione + proton + hydrogenphosphate  (cytosol)
   Genes: 525278.3.peg.2172

4. glutathione disulfide reductase, EC 1.8.1.7
   2 Reduced glutathione + Nicotinamide adenine dinucleotide phosphate <-> Oxidized glutathione + proton + Nicotinamide adenine dinucleotide phosphate - reduced  (cytosol)
   Genes: 525278.3.peg.2017

Subsystem: Glutathione metabolism